Pseudomonas_E_iridis_S35_bc30_testmultiplegenomes (TheMEMOLab/SalmonMicrobialGenomeAtlas_SMGA): Nitrogen metabolism
Organism: an organism or community that the file does not name
5 reactions and 7 genes.
The model file names no subsystems; reactions are grouped by the subsystem or pathway that their identifiers have in BiGG, VMH, KEGG or MetaCyc, so a group may be only a fragment of its pathway.

reaction | equation | compartment | EC | gene rule | PMID
carbonate hydro lyase carbon dioxide forming | H+ + Bicarbonate <-> H2O + CO2 | cytosol | 4.2.1.1 | Pseudomonas_E_iridis_S35_bc30__testmultiplegenomes.RAST.CDS.716 or Pseudomonas_E_iridis_S35_bc30__testmultiplegenomes.RAST.CDS.5423 or Pseudomonas_E_iridis_S35_bc30__testmultiplegenomes.RAST.CDS.2102 | -
NIRBD RXNc | 5 H+ + 3 NADH + Nitrite -> 2 H2O + Ammonium + 3 NAD+ | cytosol | 1.6.6.-, 1.7.1.15, 1.7.1.4 | Pseudomonas_E_iridis_S35_bc30__testmultiplegenomes.RAST.CDS.3680 and Pseudomonas_E_iridis_S35_bc30__testmultiplegenomes.RAST.CDS.3681 and Pseudomonas_E_iridis_S35_bc30__testmultiplegenomes.RAST.CDS.3682 | -
Nitrite reductase NADPH | 5 H+ + 3 NADPH + Nitrite -> 2 H2O + Ammonium + 3 NADP+ | cytosol | 1.7.1.4 | Pseudomonas_E_iridis_S35_bc30__testmultiplegenomes.RAST.CDS.3681 or Pseudomonas_E_iridis_S35_bc30__testmultiplegenomes.RAST.CDS.3680 | -
Cyanate C N lyase | H+ + Bicarbonate + Cyanate <-> CO2 + cbmt | cytosol | 4.2.1.104 | Pseudomonas_E_iridis_S35_bc30__testmultiplegenomes.RAST.CDS.2103 | -
carbamate hydro lyase | 2 H+ + cbmt -> CO2 + Ammonium | cytosol | 3.5.1.110, 4.2.1.104 | unknown gene | -

Genes: Pseudomonas_E_iridis_S35_bc30__testmultiplegenomes.RAST.CDS.716, Pseudomonas_E_iridis_S35_bc30__testmultiplegenomes.RAST.CDS.5423, Pseudomonas_E_iridis_S35_bc30__testmultiplegenomes.RAST.CDS.2102, Pseudomonas_E_iridis_S35_bc30__testmultiplegenomes.RAST.CDS.3680, Pseudomonas_E_iridis_S35_bc30__testmultiplegenomes.RAST.CDS.3681, Pseudomonas_E_iridis_S35_bc30__testmultiplegenomes.RAST.CDS.3682, Pseudomonas_E_iridis_S35_bc30__testmultiplegenomes.RAST.CDS.2103